Terpenoid backbone biosynthesis in Arabidopsis thaliana
Subsystem of Arabidopsis_thaliana_SEED_model (SysBioInra/RBApy), a genome-scale metabolic model of Arabidopsis thaliana. It holds 24 reactions and 32 genes.
The model file names no subsystems; reactions are grouped by the subsystem or pathway that their identifiers have in BiGG, VMH, KEGG or MetaCyc, so a group may be only a fragment of its pathway.

1. Isopentenyl-diphosphate delta3-delta2-isomerase, EC 5.3.3.2
   Isopentenyldiphosphate <=> DMAPP  (mitochondria_0)
   Genes: IPP2 [AT3G02780.1] or IPP1 [AT5G16440.1]

2. Dimethylallyl-diphosphate:isopentenyl-diphosphate, EC 2.5.1.1
   Isopentenyldiphosphate + DMAPP => PPi + H+ + Geranyldiphosphate  (mitochondria_0)
   Genes: GPS1 [AT2G34630.2] or FPS1 [AT5G47770.1] or FPS2 [AT4G17190.1]

3. trans trans Farnesyl diphosphate isopentenyl diphosphate farnesyltranstransferase m0, EC 2.5.1.29
   Isopentenyldiphosphate + Farnesyldiphosphate => PPi + H+ + Geranylgeranyl diphosphate  (mitochondria_0)
   Genes: (GGR [AT4G38460.1] or AT3G32040 [AT3G32040.1] or AT2G18620 [AT2G18620.1] or GGPS6 [AT1G49530.1] or AT3G29430 [AT3G29430.1] or AT3G14510 [AT3G14510.1] or GGPS3 [AT3G14550.1] or GGPS2 [AT2G23800.1] or GGPS4 [AT2G18640.1] or AT3G14530 [AT3G14530.1] or GGPS1 [AT4G36810.1] or AT3G20160 [AT3G20160.1]) or (GPS1 [AT2G34630.2] or SPS1 [AT1G78510.1] or SPS2 [AT1G17050.1]) or (GGPS3 [AT3G14550.1] or GGPS2 [AT2G23800.1] or GGPS4 [AT2G18640.1] or GGPS1 [AT4G36810.1] or GGPS6 [AT1G49530.1])

4. trans trans Farnesyl diphosphate isopentenyl diphosphate farnesyltranstransferase r0, EC 2.5.1.29
   Isopentenyldiphosphate + Farnesyldiphosphate => PPi + H+ + Geranylgeranyl diphosphate  (endoplasmic_Reticulum_0)
   Genes: (GGR [AT4G38460.1] or AT3G32040 [AT3G32040.1] or AT2G18620 [AT2G18620.1] or GGPS6 [AT1G49530.1] or AT3G29430 [AT3G29430.1] or AT3G14510 [AT3G14510.1] or GGPS3 [AT3G14550.1] or GGPS2 [AT2G23800.1] or GGPS4 [AT2G18640.1] or AT3G14530 [AT3G14530.1] or GGPS1 [AT4G36810.1] or AT3G20160 [AT3G20160.1]) or (GPS1 [AT2G34630.2] or SPS1 [AT1G78510.1] or SPS2 [AT1G17050.1]) or (GGPS3 [AT3G14550.1] or GGPS2 [AT2G23800.1] or GGPS4 [AT2G18640.1] or GGPS1 [AT4G36810.1] or GGPS6 [AT1G49530.1])

5. Mevalonate NADP plus oxidoreductase CoA acylating, EC 1.1.1.34
   2 NADPH + 2 H+ + HMG-CoA => 2 NADP + CoA + Mevalonic acid  (cytosol_0)
   Genes: HMG2 [AT2G17370.1] or HMG1 [AT1G76490.1]

6. ATP:(R)-mevalonate 5-phosphotransferase, EC 2.7.1.36
   ATP + Mevalonic acid => ADP + H+ + 5-phosphomevalonate  (cytosol_0)
   Genes: MK [AT5G27450.1]

7. ATP:(R)-5-phosphomevalonate phosphotransferase, EC 2.7.4.2
   ATP + H+ + 5-phosphomevalonate <=> ADP + 5-diphosphomevalonate  (cytosol_0)
   Genes: AT1G31910 [AT1G31910.1]

8. ATP R 5 diphosphomevalonate carboxy lyase adding ATP isopentenyl diphosphate forming, EC 4.1.1.33
   ATP + 5-diphosphomevalonate => ADP + Phosphate + CO2 + Isopentenyldiphosphate  (cytosol_0)
   Genes: MVD1 [AT2G38700.1] or AT3G54250 [AT3G54250.1]

9. Isopentenyl-diphosphate delta3-delta2-isomerase, EC 5.3.3.2
   Isopentenyldiphosphate <=> DMAPP  (cytosol_0)
   Genes: IPP2 [AT3G02780.1] or IPP1 [AT5G16440.1]

10. Dimethylallyl-diphosphate:isopentenyl-diphosphate, EC 2.5.1.1
   Isopentenyldiphosphate + DMAPP => PPi + H+ + Geranyldiphosphate  (cytosol_0)
   Genes: GPS1 [AT2G34630.2] or FPS1 [AT5G47770.1] or FPS2 [AT4G17190.1]

11. Geranyl-diphosphate:isopentenyl-diphosphate geranyltrans-transferase, EC 2.5.1.10
   Isopentenyldiphosphate + Geranyldiphosphate => PPi + H+ + Farnesyldiphosphate  (cytosol_0)
   Genes: FPS1 [AT5G47770.1] or FPS2 [AT4G17190.1]

12. Mevalonate NADP plus oxidoreductase CoA acylating r0, EC 1.1.1.34
   2 NADPH + 2 H+ + HMG-CoA => 2 NADP + CoA + Mevalonic acid  (endoplasmic_Reticulum_0)
   Genes: HMG2 [AT2G17370.1] or HMG1 [AT1G76490.1]

13. ATP:(R)-5-phosphomevalonate phosphotransferase, EC 2.7.4.2
   ATP + H+ + 5-phosphomevalonate <=> ADP + 5-diphosphomevalonate  (peroxisome_0)
   Genes: AT1G31910 [AT1G31910.1]

14. ATP R 5 diphosphomevalonate carboxy lyase adding ATP isopentenyl diphosphate forming x0, EC 4.1.1.33
   ATP + 5-diphosphomevalonate => ADP + Phosphate + CO2 + Isopentenyldiphosphate  (peroxisome_0)
   Genes: MVD1 [AT2G38700.1] or AT3G54250 [AT3G54250.1]

15. CTP: 2-C-Methyl-D-erythritol 4-phosphate cytidylyltransferase, EC 2.7.7.60
   CTP + 2-C-methyl-D-erythritol4-phosphate <=> PPi + 4--cytidine5-diphospho-2-C-methyl-D-erythritol  (stroma_0)
   Genes: ISPD [AT2G02500.1]

16. ATP 4 Cytidine 5 diphospho 2 C methyl D erythritol 2 phosphotransferase d0, EC 2.7.1.148
   ATP + 4--cytidine5-diphospho-2-C-methyl-D-erythritol => ADP + H+ + 2-phospho-4--cytidine5-diphospho-2-C-methyl-D-erythritol  (stroma_0)
   Genes: CDPMEK [AT2G26930.1]

17. 2 Phospho 4 cytidine 5 diphospho 2 C methyl D erythritol CMP lyase cyclizing d0, EC 4.6.1.12
   2-phospho-4--cytidine5-diphospho-2-C-methyl-D-erythritol => CMP + 2-C-methyl-D-erythritol2-4-cyclodiphosphate  (stroma_0)
   Genes: ISPF [AT1G63970.1]

18. 1-Deoxy-D-xylulose-5-phosphate isomeroreductase, EC 1.1.1.267
   NADP + 2-C-methyl-D-erythritol4-phosphate <=> NADPH + H+ + 1-deoxy-D-xylulose5-phosphate  (stroma_0)
   Genes: DXR [AT5G62790.2] or AT1G11990 [AT1G11990.1] or AT1G62330 [AT1G62330.1]

19. isopentenyl-diphosphate:NAD(P)+ oxidoreductase, EC 1.17.1.2
   NADPH + H+ + 1-Hydroxy-2-methyl-2-butenyl 4-diphosphate => H2O + NADP + Isopentenyldiphosphate  (stroma_0)
   Genes: HDR [AT4G34350.1]

20. Isopentenyl-diphosphate delta3-delta2-isomerase, EC 5.3.3.2
   Isopentenyldiphosphate <=> DMAPP  (stroma_0)
   Genes: IPP2 [AT3G02780.1] or IPP1 [AT5G16440.1]

21. trans trans Farnesyl diphosphate isopentenyl diphosphate farnesyltranstransferase d0, EC 2.5.1.29
   Isopentenyldiphosphate + Farnesyldiphosphate => PPi + H+ + Geranylgeranyl diphosphate  (stroma_0)
   Genes: (GGR [AT4G38460.1] or AT3G32040 [AT3G32040.1] or AT2G18620 [AT2G18620.1] or GGPS6 [AT1G49530.1] or AT3G29430 [AT3G29430.1] or AT3G14510 [AT3G14510.1] or GGPS3 [AT3G14550.1] or GGPS2 [AT2G23800.1] or GGPS4 [AT2G18640.1] or AT3G14530 [AT3G14530.1] or GGPS1 [AT4G36810.1] or AT3G20160 [AT3G20160.1]) or (GPS1 [AT2G34630.2] or SPS1 [AT1G78510.1] or SPS2 [AT1G17050.1]) or (GGPS3 [AT3G14550.1] or GGPS2 [AT2G23800.1] or GGPS4 [AT2G18640.1] or GGPS1 [AT4G36810.1] or GGPS6 [AT1G49530.1])

22. dimethyallyl diphosphate:NADP+ oxidoreductase, EC 1.17.1.2
   NADPH + H+ + 1-Hydroxy-2-methyl-2-butenyl 4-diphosphate => H2O + NADP + DMAPP  (stroma_0)
   Genes: HDR [AT4G34350.1]

23. 1-hydroxy-2-methyl-2-(E)-butenyl 4-diphosphate reductase (dmpp), EC 1.17.1.2
   NADH + H+ + 1-Hydroxy-2-methyl-2-butenyl 4-diphosphate => H2O + NAD + DMAPP  (stroma_0)
   Genes: HDR [AT4G34350.1]

24. isopentenyl diphosphate NAD plus oxidoreductase d0, EC 1.17.1.2
   NADH + H+ + 1-Hydroxy-2-methyl-2-butenyl 4-diphosphate => H2O + NAD + Isopentenyldiphosphate  (stroma_0)
   Genes: HDR [AT4G34350.1]

Genes: MVD1, AT3G54250, IPP2, IPP1, GPS1, FPS1, FPS2, GGR, AT3G32040, AT2G18620, GGPS6, AT3G29430, AT3G14510, GGPS3, GGPS2, GGPS4, AT3G14530, GGPS1, AT3G20160, SPS1, SPS2, HMG2, HMG1, MK, AT1G31910, ISPD, CDPMEK, ISPF, DXR, AT1G11990, AT1G62330, HDR